Path2Models BMID000000142307: Pyruvate metabolism
Organism: Bacillus licheniformis (strain DSM 13 / ATCC 14580)
40 reactions and 58 genes.
The model assigns no subsystems; reactions are grouped by the KEGG pathway of their KEGG reaction, so a group may be only a fragment of its pathway. Arrows are two-way because the pipeline did not curate directions.

1. Acetyl-CoA:acetyl-CoA C-acetyltransferase, EC 2.3.1.16, 2.3.1.9
   CoA + acetoacetyl-CoA(4-) ⇌ 2 acetyl-CoA(4-)  (intracellular)
   Genes: BLi03968

2. acetyl-CoA:enzyme N6-(dihydrolipoyl)lysine S-acetyltransferase, EC 2.3.1.12
   dihydrolipoylprotein + acetyl-CoA(4-) ⇌ CoA + [Dihydrolipoyllysine-residue acetyltransferase] S-acetyldihydrolipoyllysine  (intracellular)
   Genes: BLi00851 or BLi01676 or BLi00849 or BLi00850 or BLi00852 or BLi01674 or BLi01675 or BLi01677 or BLi02583

3. R03270, EC 1.2.4.1
   H(+) + [Dihydrolipoyllysine-residue acetyltransferase] S-acetyldihydrolipoyllysine + Thiamine diphosphate ⇌ 2-Hydroxyethyl-ThPP + Enzyme N6-(lipoyl)lysine  (intracellular)
   Genes: BLi00849 or BLi00850 or BLi01674 or BLi01675 or BLi00851 or BLi00852 or BLi01676 or BLi01677 or BLi02583

4. pyruvate:thiamin diphosphate acetaldehydetransferase (decarboxylating), EC 1.2.4.1, 2.2.1.6, 4.1.1.1
   H(+) + H(+) + pyruvate + Thiamine diphosphate ⇌ CO(2) + 2-Hydroxyethyl-ThPP  (intracellular)
   Genes: BLi00849 or BLi00850 or BLi01674 or BLi01675 or BLi02960 or BLi02961 or BLi03848 or BLi00851 or BLi00852 or BLi01676 or BLi01677 or BLi02583

5. ATP:oxaloacetate carboxy-lyase (transphosphorylating;phosphoenolpyruvate-forming), EC 4.1.1.49
   CO(2) + ADP + phosphoenolpyruvate ⇌ ATP + oxaloacetate  (intracellular)
   Genes: BLi03197

6. (S)-malate:NAD+ oxidoreductase, EC 1.1.1.299, 1.1.1.37, 1.1.1.38
   H(+) + NADH(2-) + oxaloacetate ⇌ NAD(+) + (S)-malate  (intracellular)
   Genes: BLi03060

7. (S)-malate hydro-lyase (fumarate-forming), EC 4.2.1.2
   H2O + fumarate(2-) ⇌ (S)-malate  (intracellular)
   Genes: BLi03486

8. (S)-malate:NAD+ oxidoreductase (decarboxylating), EC 1.1.1.38, 1.1.1.39, 1.1.1.40, 4.1.1.3
   NAD(+) + (S)-malate ⇌ NADH(2-) + CO(2) + pyruvate  (intracellular)
   Genes: BLi03071 or BLi03139 or BLi03953 or BLi04137

9. Pyruvate:oxygen 2-oxidoreductase (phosphorylating), EC 1.2.3.3
   H(+) + pyruvate + dioxygen + phosphate ⇌ CO(2) + hydrogen peroxide + acetyl phosphate(2-)  (intracellular)
   Genes: BLi00520

10. acetyl-CoA:phosphate acetyltransferase, EC 2.3.1.8
   CoA + acetyl phosphate(2-) ⇌ acetyl-CoA(4-) + phosphate  (intracellular)
   Genes: BLi03997

11. acetyl-CoA:3-methyl-2-oxobutanoate C-acetyltransferase (thioester-hydrolysing, carboxymethyl-forming), EC 2.3.3.13, 4.1.3.12
   H2O + acetyl-CoA(4-) + 3-methyl-2-oxobutanoate ⇌ H(+) + CoA + (2S)-2-isopropylmalate(2-)  (intracellular)
   Genes: BLi02958

12. acetaldehyde:NAD+ oxidoreductase (CoA-acetylating), EC 1.2.1.10
   H(+) + NADH(2-) + acetyl-CoA(4-) ⇌ CoA + acetaldehyde + NAD(+)  (intracellular)
   Genes: BLi04290

13. Acetaldehyde:NAD+ oxidoreductase, EC 1.17.1.4, 1.2.1.18, 1.2.1.19, 1.2.1.21, 1.2.1.22, 1.2.1.24, 1.2.1.28, 1.2.1.3, 1.2.1.31, 1.2.1.32, 1.2.1.36, 1.2.1.39, 1.2.1.41, 1.2.1.46, 1.2.1.47, 1.2.1.48, 1.2.1.5, 1.2.1.69, 1.2.1.8, 1.5.1.12
   H2O + acetaldehyde + NAD(+) ⇌ 2 H(+) + NADH(2-) + acetate  (intracellular)
   Genes: BLi00285 or BLi00757 or BLi04011

14. ATP:acetate phosphotransferase, EC 2.7.2.1, 2.7.2.15
   acetyl phosphate(2-) + ADP ⇌ acetate + ATP  (intracellular)
   Genes: BLi03086

15. ATP:acetate adenylyltransferase, EC 6.2.1.1
   H(+) + acetate + ATP ⇌ diphosphate(3-) + acetyl AMP  (intracellular)
   Genes: BLi02138 or BLi03098 or BLi03119

16. acetyl adenylate:CoA acetyltransferase, EC 6.2.1.1
   H(+) + AMP + acetyl-CoA(4-) ⇌ CoA + acetyl AMP  (intracellular)
   Genes: BLi02138 or BLi03098 or BLi03119

17. diphosphate:acetate phosphotransferase, EC 2.7.2.12
   acetyl phosphate(2-) + phosphate ⇌ diphosphate(3-) + acetate  (intracellular)
   Genes: BLi03086

18. Acetaldehyde:NADP+ oxidoreductase, EC 1.2.1.3, 1.2.1.4, 1.2.1.5
   H2O + NADP(+) + acetaldehyde ⇌ 2 H(+) + acetate + NADPH  (intracellular)
   Genes: BLi00285 or BLi00757 or BLi04011

19. Acetyl phosphate phosphohydrolase, EC 3.6.1.7
   H2O + acetyl phosphate(2-) ⇌ H(+) + acetate + phosphate  (intracellular)
   Genes: BLi00788

20. Acetate:CoA ligase (ADP-forming), EC 6.2.1.13
   CoA + acetate + ATP ⇌ acetyl-CoA(4-) + ADP + phosphate  (intracellular)
   Genes: BLi02138 or BLi03098 or BLi03119

21. Acetyl-CoA:formate C-acetyltransferase, EC 1.97.1.4, 2.3.1.54
   CoA + pyruvate ⇌ acetyl-CoA(4-) + formate  (intracellular)
   Genes: BLi02132 or BLi00849 or BLi00850 or BLi00851 or BLi00852 or BLi01674 or BLi01675 or BLi01676 or BLi01677 or BLi02583

22. acetyl-CoA:glyoxylate C-acetyltransferase (thioester-hydrolysing, carboxymethyl-forming), EC 2.3.3.9, 4.1.3.2
   H2O + acetyl-CoA(4-) + glyoxylate ⇌ H(+) + CoA + (S)-malate  (intracellular)
   Genes: BLi04208

23. (S)-Lactate:oxaloacetate oxidoreductase, EC 1.1.99.7
   pyruvate + (S)-malate ⇌ (S)-lactate + oxaloacetate  (intracellular)
   Genes: BLi00366

24. (S)-Lactate:NAD+ oxidoreductase, EC 1.1.1.27
   H(+) + NADH(2-) + pyruvate ⇌ (S)-lactate + NAD(+)  (intracellular)
   Genes: BLi00366

25. (S)-Lactate:ferricytochrome-c 2-oxidoreductase, EC 1.1.2.3
   2 H(+) + pyruvate + 2 ferrocytochrome c ⇌ (S)-lactate + 2 ferricytochrome c  (intracellular)
   Genes: BLi00366

26. enzyme N6-(dihydrolipoyl)lysine:NAD+ oxidoreductase, EC 1.8.1.4
   H(+) + NADH(2-) + Enzyme N6-(lipoyl)lysine ⇌ dihydrolipoylprotein + NAD(+)  (intracellular)
   Genes: BLi00852 or BLi01677 or BLi02583 or BLi02259 or BLi02260 or BLi02580 or BLi02581 or BLi02582 or BLi00849 or BLi00850 or BLi00851 or BLi01674 or BLi01675 or BLi01676

27. Pyruvate:carbon-dioxide ligase (ADP-forming), EC 6.4.1.1
   pyruvate + ATP + bicarbonate ⇌ H(+) + oxaloacetate + ADP + phosphate  (intracellular)
   Genes: BLi01703

28. phosphate:oxaloacetate carboxy-lyase (adding phosphate;phosphoenolpyruvate-forming), EC 4.1.1.31
   H(+) + oxaloacetate + phosphate ⇌ CO(2) + H2O + phosphoenolpyruvate  (intracellular)
   Genes: BLi03197

29. pyruvate:ferredoxin 2-oxidoreductase (CoA-acetylating), EC 1.2.7.-, 1.2.7.1
   H(+) + CO(2) + reduced ferredoxin + acetyl-CoA(4-) ⇌ CoA + oxidized ferredoxin + pyruvate  (intracellular)
   Genes: BLi00849 or BLi00850 or BLi00851 or BLi00852 or BLi01674 or BLi01675 or BLi01676 or BLi01677 or BLi02132 or BLi02583

30. ATP:pyruvate 2-O-phosphotransferase, EC 2.7.1.40
   pyruvate + ATP ⇌ H(+) + ADP + phosphoenolpyruvate  (intracellular)
   Genes: BLi03067 or BLi02408 or BLi00634 or BLi02172 or BLi02241

31. ATP:pyruvate,water phosphotransferase, EC 2.7.9.2
   H2O + pyruvate + ATP ⇌ 2 H(+) + AMP + phosphoenolpyruvate + phosphate  (intracellular)
   Genes: BLi00634 or BLi02172 or BLi02241 or BLi03067

32. NTP:pyruvate O2-phosphotransferase, EC 2.7.1.40
   pyruvate + ribonucleoside triphosphate ⇌ ribonucleoside diphosphate + phosphoenolpyruvate  (intracellular)
   Genes: BLi03067 or BLi00634 or BLi02172 or BLi02241

33. GTP:oxaloacetate carboxy-lyase (adding GTP;phosphoenolpyruvate-forming), EC 4.1.1.32
   H(+) + oxaloacetate + GTP ⇌ CO(2) + GDP(2-) + phosphoenolpyruvate  (intracellular)
   Genes: BLi03197

34. ITP:oxaloacetate carboxy-lyase (adding ITP; phosphoenolpyruvate-forming), EC 4.1.1.32, 4.1.1.49
   H(+) + CO(2) + phosphoenolpyruvate + IDP ⇌ ITP(3-) + oxaloacetate  (intracellular)
   Genes: BLi03197

35. oxaloacetate carboxy-lyase (pyruvate-forming), EC 1.1.1.38, 1.1.1.40, 4.1.1.-, 4.1.1.3
   H(+) + oxaloacetate ⇌ CO(2) + pyruvate  (intracellular)
   Genes: BLi01703

36. (S)-malate:NADP+ oxidoreductase, EC 1.1.1.299, 1.1.1.82
   H(+) + oxaloacetate + NADPH ⇌ NADP(+) + (S)-malate  (intracellular)
   Genes: BLi03060

37. Acetyl-CoA:carbon-dioxide ligase (ADP-forming), EC 6.4.1.2
   H(+) + malonyl-CoA(5-) + ADP + phosphate ⇌ acetyl-CoA(4-) + ATP + bicarbonate  (intracellular)
   Genes: BLi02142 or BLi02143 or BLi02605 or BLi02606 or BLi03069 or BLi03070

38. (R)-S-Lactoylglutathione methylglyoxal-lyase (isomerizing), EC 4.4.1.5
   methylglyoxal + glutathione ⇌ (R)-S-lactoylglutathionate(1-)  (intracellular)
   Genes: BLi01307 or BLi04061

39. (R)-S-Lactoylglutathione hydrolase, EC 3.1.2.6
   H(+) + (R)-lactate + glutathione ⇌ (R)-S-lactoylglutathionate(1-) + H2O  (intracellular)
   Genes: BLi02785

40. Succinate:ubiquinone oxidoreductase, EC 1.3.5.1
   succinate(2-) + Ubiquinone ⇌ Ubiquinol + fumarate(2-)  (intracellular)
   Genes: BLi02992 or BLi02993 or BLi02994